Terpenoid backbone biosynthesis in an organism or community that the file does not name
Subsystem of GCA_003086385 (mjrimon/Sulfolobus-panGEM), a genome-scale metabolic model of an organism or community that the file does not name. It holds 8 reactions.
The model file names no subsystems; reactions are grouped by the subsystem or pathway that their identifiers have in BiGG, VMH, KEGG or MetaCyc, so a group may be only a fragment of its pathway.

1. (R)-Mevalonate:NADP+ oxidoreductase (CoA acylating) (rxn01501_c0), EC 1.1.1.34
   2 H+ + 2 NADPH + HMG-CoA => CoA + 2 NADP + Mevalonic acid  (cytosol)

2. ATP:(R)-mevalonate 5-phosphotransferase (rxn01607_c0), EC 2.7.1.36
   ATP + Mevalonic acid => H+ + ADP + 5-phosphomevalonate  (cytosol)

3. ATP:(R)-5-phosphomevalonate phosphotransferase (rxn02322_c0), EC 2.7.4.2
   H+ + ATP + 5-phosphomevalonate <=> ADP + 5-diphosphomevalonate  (cytosol)

4. isopentenyl phosphate kinase (rxn20839_c0), EC 2.7.4.-, 2.7.4.26
   H+ + ATP + Isopentenyl phosphate <=> ADP + Isopentenyldiphosphate  (cytosol)

5. Isopentenyl-diphosphate delta3-delta2-isomerase (rxn00830_c0), EC 5.3.3.2
   Isopentenyldiphosphate <=> DMAPP  (cytosol)

6. Dimethylallyl-diphosphate:isopentenyl-diphosphate (rxn01213_c0), EC 2.5.1.1
   Isopentenyldiphosphate + DMAPP <=> H+ + PPi + Geranyldiphosphate  (cytosol)

7. Geranyl-diphosphate:isopentenyl-diphosphate geranyltrans-transferase (rxn01466_c0), EC 2.5.1.10
   Isopentenyldiphosphate + Geranyldiphosphate => H+ + PPi + Farnesyldiphosphate  (cytosol)

8. trans,trans-Farnesyl-diphosphate:isopentenyl-diphosphate farnesyltranstransferase (rxn01486_c0), EC 2.5.1.29
   Isopentenyldiphosphate + Farnesyldiphosphate => H+ + PPi + Geranylgeranyl diphosphate  (cytosol)